KBase model GCF_001941945.1: Histidine metabolism
Organism: Roseomonas gilardii
16 reactions and 21 genes.
The model file names no subsystems; reactions are grouped by the subsystem or pathway that their identifiers have in BiGG, VMH, KEGG or MetaCyc, so a group may be only a fragment of its pathway.

reaction | equation | compartment | EC | gene rule | PMID
5-Amino-2-oxopentanoate:2-oxoglutarate aminotransferase | 2-Oxoglutarate + L-histidinol-phosphate ⇌ L-Glutamate + imidazole acetol-phosphate | cytosol | 2.6.1.9 | RGI145_RS01295 | -
N-Formyl-L-glutamate amidohydrolase | H2O + N-Formyl-L-glutamate ⇌ L-Glutamate + Formate | cytosol | 3.5.1.68 | RGI145_RS10020 | -
1-(5-phospho-D-ribosyl)-ATP:diphosphate phospho-alpha-D-ribosyl-transferase | ATP + PRPP → PPi + H+ + Phosphoribosyl-ATP | cytosol | 2.4.2.17 | RGI145_RS12350 or RGI145_RS10755 | -
Phosphoribosyl-ATP pyrophosphohydrolase | H2O + Phosphoribosyl-ATP → PPi + 2 H+ + Phosphoribosyl-AMP | cytosol | 3.6.1.31 | RGI145_RS10675 and RGI145_RS15145 | -
1-(5-phospho-D-ribosyl)-AMP 1,6-hydrolase | H2O + Phosphoribosyl-AMP ⇌ phosphoribosylformiminoaicar-phosphate | cytosol | 3.5.4.19 | RGI145_RS10675 and RGI145_RS15145 | -
N-(5'-Phospho-D-ribosylformimino)-5-amino-1- (5''-phospho-D-ribosyl)-4-imidazolecarboxamide ketol-isomerase | H+ + phosphoribosylformiminoaicar-phosphate ⇌ phosphoribulosylformimino-AICAR-phosphate | cytosol | 5.3.1.16 | RGI145_RS15100 | -
Imidazole-glycerol-3-phosphate synthase | L-Glutamine + phosphoribulosylformimino-AICAR-phosphate → L-Glutamate + 2 H+ + D-erythro-imidazol-glycerol-phosphate + AICAR | cytosol | 2.4.2.-, 4.1.3.-, 4.3.2.10 | RGI145_RS15090 and RGI145_RS15140 | -
D-erythro-1-(Imidazol-4-yl)glycerol 3-phosphate hydro-lyase | D-erythro-imidazol-glycerol-phosphate → H2O + imidazole acetol-phosphate | cytosol | 4.2.1.19 | RGI145_RS15080 | -
L-Histidinol-phosphate phosphohydrolase | H2O + L-histidinol-phosphate → Phosphate + L-Histidinol | cytosol | 3.1.3.15 | RGI145_RS01485 | -
L-Histidinol:NAD+ oxidoreductase | NAD + L-Histidinol ⇌ NADH + H+ + L-Histidinal | cytosol | 1.1.1.23 | RGI145_RS12355 | -
L-Histidinal:NAD+ oxidoreductase | H2O + NAD + L-Histidinal → NADH + 2 H+ + L-Histidine | cytosol | 1.1.1.23 | RGI145_RS12355 | -
L-histidine ammonia-lyase (urocanate-forming) | L-Histidine → NH3 + Urocanate | cytosol | 4.3.1.3 | RGI145_RS09260 | -
4,5-Dihydro-4-oxo-5-imidazolepropanoate hydro-lyase | H+ + 4-Imidazolone-5-propanoate ⇌ H2O + Urocanate | cytosol | 4.2.1.49 | RGI145_RS09255 | -
4-imidazolone-5-propanoate amidohydrolase | H2O + H+ + 4-Imidazolone-5-propanoate → N-Formimino-L-glutamate | cytosol | 3.5.2.7 | RGI145_RS17170 | -
N-Formimino-L-glutamate iminohydrolase | H2O + N-Formimino-L-glutamate ⇌ NH3 + N-Formyl-L-glutamate | cytosol | 3.5.3.13 | RGI145_RS17165 | -
Imidazole acetaldehyde:NAD+ oxidoreductase | H2O + NAD + Imidazole acetaldehyde → NADH + 2 H+ + 4-Imidazoleacetate | cytosol | 1.2.1.3 | RGI145_RS04035 and RGI145_RS19140 and RGI145_RS18990 and RGI145_RS21940 and RGI145_RS16385 | -

Genes: RGI145_RS01295, RGI145_RS09260, RGI145_RS17165, RGI145_RS12350, RGI145_RS10755, RGI145_RS01485, RGI145_RS12355, RGI145_RS10020, RGI145_RS10675, RGI145_RS15145, RGI145_RS15100, RGI145_RS17170, RGI145_RS15090, RGI145_RS15140, RGI145_RS04035, RGI145_RS19140, RGI145_RS18990, RGI145_RS21940, RGI145_RS16385, RGI145_RS09255, RGI145_RS15080